Pathway: Teichoic acid biosynthesis - Shewanella sp. W3-18-1
KEGG pathway shw00552
Organism: Shewanella sp. W3-18-1 (Prokaryotes > Bacteria > other Gammaproteobacteria > Shewanella)
Projected from a reference pathway through KEGG orthologs, so not all of it need apply to this organism.
Class: Metabolism > Glycan biosynthesis and metabolism

[Reactions]
- di-trans,poly-cis-Undecaprenyl diphosphate => di-trans,poly-cis-Undecaprenyl phosphate. di-trans,poly-cis-Undecaprenyl diphosphate + H2O <=> di-trans,poly-cis-Undecaprenyl phosphate + Orthophosphate (R05627, EC 3.6.1.27). Catalysed by undecaprenyl-diphosphatase: Sputw3181_3052; undecaprenyl-diphosphatase: Sputw3181_3660.
- UDP-N-acetyl-D-glucosamine + di-trans,poly-cis-Undecaprenyl phosphate => N-Acetyl-alpha-D-glucosaminyl-diphospho-ditrans,octacis-undecaprenol. UDP-N-acetyl-D-glucosamine + di-trans,poly-cis-Undecaprenyl phosphate <=> N-Acetyl-alpha-D-glucosaminyl-diphospho-ditrans,octacis-undecaprenol + UMP (R12859, EC 2.7.8.33). Catalysed by UDP-GlcNAc:undecaprenyl-phosphate/decaprenyl-phosphate GlcNAc-1-phosphate transferase: Sputw3181_1477.
